Nitrogen Metabolism in Saccharomyces cerevisiae S288C
Subsystem of iAZ900 (updated from PMID: 21190580 with breaking some cycles) (auz107/DS_Lab), a genome-scale metabolic model of Saccharomyces cerevisiae S288C. It holds 3 reactions and 4 genes.

- 2 H2O + Indole 3 acetonitrile → Indole 3 acetate + Ammonium in the cytosol. nitrilase (EC 3.5.5.1), encoded by NIT1 or NIT3 or NIT2.
- ATP + Bicarbonate + Urea ⇌ ADP + Allophanate + H + Phosphate in the cytosol. urea carboxylase (EC 6.3.4.6), encoded by DUR12.
- Allophanate + 3 H + H2O → 2 CO2 + 2 Ammonium in the cytosol. allophanate hydrolase (EC 3.5.1.54), encoded by DUR12.